Metabolic pathways - Maniola jurtina (meadow brown) (part 8 of 10)
KEGG pathway mju01100
Organism: Maniola jurtina (meadow brown) (Eukaryotes > Animals > Insects > Lepidoptera)
Projected from a reference pathway through KEGG orthologs, so not all of it need apply to this organism.

## Further reactions
D-Tagatose 6-phosphate <=> D-Tagatose 1,6-bisphosphate. ITP + D-Tagatose 6-phosphate <=> IDP + D-Tagatose 1,6-bisphosphate (R03239, EC 2.7.1.11). Catalysed by 6-phosphofructokinase 1: Pfk.
D-myo-Inositol 1,4,5-trisphosphate <=> 1D-myo-Inositol 1,4-bisphosphate. D-myo-Inositol 1,4,5-trisphosphate + H2O <=> 1D-myo-Inositol 1,4-bisphosphate + Orthophosphate (R03394, EC 3.1.3.56). Catalysed by inositol polyphosphate 5-phosphatase INPP5A: 5PtaseI; inositol polyphosphate 5-phosphatase INPP5J/K: 123872340.
1D-myo-Inositol 1,4-bisphosphate <=> myo-Inositol 4-phosphate. 1D-myo-Inositol 1,4-bisphosphate + H2O <=> myo-Inositol 4-phosphate + Orthophosphate (R03393, EC 3.1.3.57). Catalysed by inositol polyphosphate 1-phosphatase: Ipp.
myo-Inositol 4-phosphate <=> myo-Inositol. myo-Inositol 4-phosphate + H2O <=> myo-Inositol + Orthophosphate (R01186, EC 3.1.3.25). Catalysed by myo-inositol-1(or 4)-monophosphatase: 123871966.
D-myo-Inositol 1,4,5-trisphosphate <=> 1D-myo-Inositol 1,3,4,5-tetrakisphosphate. 1D-myo-Inositol 1,3,4,5-tetrakisphosphate + H2O <=> D-myo-Inositol 1,4,5-trisphosphate + Orthophosphate (R03434, EC 3.1.3.62). Catalysed by multiple inositol-polyphosphate phosphatase / 2,3-bisphosphoglycerate 3-phosphatase: 123867148, 123872116, 123872745, 123881213.
1D-myo-Inositol 1,3,4,5-tetrakisphosphate <=> 1D-myo-Inositol 1,3,4-trisphosphate. ATP + 1D-myo-Inositol 1,3,4-trisphosphate <=> ADP + 1D-myo-Inositol 1,3,4,5-tetrakisphosphate (R03428, EC 2.7.1.159). Catalysed by inositol-1,3,4-trisphosphate 5/6-kinase / inositol-tetrakisphosphate 1-kinase: 123872983.
D-myo-Inositol 1,4,5-trisphosphate <=> 1D-myo-Inositol 1,4,5,6-tetrakisphosphate. ATP + D-myo-Inositol 1,4,5-trisphosphate <=> ADP + 1D-myo-Inositol 1,4,5,6-tetrakisphosphate (R05800, EC 2.7.1.151). Catalysed by inositol-polyphosphate multikinase: Ipk2.
1D-myo-Inositol 1,4,5,6-tetrakisphosphate <=> 1D-myo-Inositol 1,3,4,5,6-pentakisphosphate. ATP + 1D-myo-Inositol 1,4,5,6-tetrakisphosphate <=> ADP + 1D-myo-Inositol 1,3,4,5,6-pentakisphosphate (R05801, EC 2.7.1.151). Catalysed by inositol-polyphosphate multikinase: Ipk2.
4-Aminobutyraldehyde <=> 4-Aminobutanoate. 4-Aminobutyraldehyde + NADP+ + H2O <=> 4-Aminobutanoate + NADPH + H+ (R01986, EC 1.2.1.3). Catalysed by aldehyde dehydrogenase (NAD+): 123869502, 123869503, Aldh; aldehyde dehydrogenase family 7 member A1: Aldh7A1.
4-Aminobutyraldehyde <=> 4-Aminobutanoate. 4-Aminobutyraldehyde + NAD+ + H2O <=> 4-Aminobutanoate + NADH + H+ (R02549, EC 1.2.1.3). Catalysed by aldehyde dehydrogenase (NAD+): 123869502, 123869503, Aldh; aldehyde dehydrogenase family 7 member A1: Aldh7A1.
Spermidine <=> Spermine. S-Adenosylmethioninamine + Spermidine <=> 5'-Methylthioadenosine + Spermine (R02869, EC 2.5.1.22). Catalysed by spermine synthase: Sms (123866961).
5-Hydroxy-N-formylkynurenine <=> 5-Hydroxykynurenine. 5-Hydroxy-N-formylkynurenine + H2O <=> 5-Hydroxykynurenine + Formate (R04911, EC 3.5.1.9). Catalysed by arylformamidase: 123864959.
3-Methoxy-4-hydroxyphenylglycolaldehyde <=> 3-Methoxy-4-hydroxymandelate. 3-Methoxy-4-hydroxyphenylglycolaldehyde + NAD+ + H2O <=> 3-Methoxy-4-hydroxymandelate + NADH + H+ (R04891, EC 1.2.1.5). Catalysed by aldehyde dehydrogenase (NAD(P)+): Aldh-III.
3-Methoxy-4-hydroxyphenylglycolaldehyde <=> 3-Methoxy-4-hydroxymandelate. 3-Methoxy-4-hydroxyphenylglycolaldehyde + NADP+ + H2O <=> 3-Methoxy-4-hydroxymandelate + NADPH + H+ (R04892, EC 1.2.1.5). Catalysed by aldehyde dehydrogenase (NAD(P)+): Aldh-III.
3,4-Dihydroxymandelaldehyde <=> 3,4-Dihydroxyphenylethyleneglycol. 3,4-Dihydroxyphenylethyleneglycol + NAD+ <=> 3,4-Dihydroxymandelaldehyde + NADH + H+ (R04880, EC 1.1.1.1). Catalysed by S-(hydroxymethyl)glutathione dehydrogenase / alcohol dehydrogenase: 123868521, 123868522, 123874922.
3,4-Dihydroxymandelaldehyde <=> 3,4-Dihydroxymandelate. 3,4-Dihydroxymandelaldehyde + NAD+ + H2O <=> 3,4-Dihydroxymandelate + NADH + H+ (R04882, EC 1.2.1.5). Catalysed by aldehyde dehydrogenase (NAD(P)+): Aldh-III.
3,4-Dihydroxymandelaldehyde <=> 3,4-Dihydroxymandelate. 3,4-Dihydroxymandelaldehyde + NADP+ + H2O <=> 3,4-Dihydroxymandelate + NADPH + H+ (R04883, EC 1.2.1.5). Catalysed by aldehyde dehydrogenase (NAD(P)+): Aldh-III.
L-Glutamate 5-semialdehyde <=> L-Glutamate. L-Glutamate 5-semialdehyde + NAD+ + H2O <=> L-Glutamate + NADH + H+ (R00245, EC 1.2.1.88). Catalysed by 1-pyrroline-5-carboxylate dehydrogenase: P5CDh1.
3'-Phosphoadenylyl sulfate <=> Adenylyl sulfate. 3'-Phosphoadenylyl sulfate + H2O <=> Adenylyl sulfate + Orthophosphate (R00508, EC 3.1.3.7). Catalysed by 3'(2'), 5'-bisphosphate nucleotidase: 123875110; Golgi-resident PAP phosphatase: 123868375.
D-Galactose <=> Galactitol. D-Galactose + NADH + H+ <=> Galactitol + NAD+ (R01093, EC 1.1.1.21). Catalysed by aldehyde reductase: 123878371, 123878526.
D-Galactose <=> Galactitol. D-Galactose + NADPH + H+ <=> Galactitol + NADP+ (R01095, EC 1.1.1.21). Catalysed by aldehyde reductase: 123878371, 123878526.
Raffinose <=> Melibiose. Raffinose + H2O <=> Melibiose + D-Fructose (R02410, EC 3.2.1.26). Catalysed by beta-fructofuranosidase: 123865932.
Stachyose <=> D-Gal alpha 1->6D-Gal alpha 1->6D-Glucose. Stachyose + H2O <=> D-Gal alpha 1->6D-Gal alpha 1->6D-Glucose + D-Fructose (R03635, EC 3.2.1.26). Catalysed by beta-fructofuranosidase: 123865932.
1-Alkyl-2-acylglycerol <=> 1-Alkyl-2-acylglycerophosphoethanolamine. CDP-ethanolamine + 1-Alkyl-2-acylglycerol <=> CMP + 1-Alkyl-2-acylglycerophosphoethanolamine (R06364, EC 2.7.8.1). Catalysed by ethanolaminephosphotransferase: 123865776, 123869640; choline/ethanolamine phosphotransferase: bbc.
sn-Glycerol 3-phosphate <=> Glycerone phosphate. sn-Glycerol 3-phosphate + NAD+ <=> Glycerone phosphate + NADH + H+ (R00842, EC 1.1.1.8). Catalysed by glycerol-3-phosphate dehydrogenase (NAD+): Gpdh1 (123867846).
sn-Glycerol 3-phosphate <=> Glycerol. ATP + Glycerol <=> ADP + sn-Glycerol 3-phosphate (R00847, EC 2.7.1.30). Catalysed by glycerol kinase: Gk2 (123878011), Gk1 (123880435), Gk-2 (123880856).
sn-Glycerol 3-phosphate <=> Glycerone phosphate. sn-Glycerol 3-phosphate + FAD <=> Glycerone phosphate + FADH2 (R00848, EC 1.1.5.3). Catalysed by glycerol-3-phosphate dehydrogenase: Gpo1 (123865970).
Acylglycerone phosphate <=> O-Alkylglycerone phosphate. Acylglycerone phosphate + Long-chain alcohol <=> O-Alkylglycerone phosphate + Long-chain acid anion (R04311, EC 2.5.1.26). Catalysed by alkyldihydroxyacetonephosphate synthase: Agps (123872025).
1-Alkyl-2-acetyl-sn-glycerol <=> 2-Acetyl-1-alkyl-sn-glycero-3-phosphocholine. CDP-choline + 1-Alkyl-2-acetyl-sn-glycerol <=> CMP + 2-Acetyl-1-alkyl-sn-glycero-3-phosphocholine (R04321, EC 2.7.8.2). Catalysed by choline/ethanolamine phosphotransferase: bbc.
2-Acetyl-1-alkyl-sn-glycero-3-phosphocholine <=> 1-Organyl-2-lyso-sn-glycero-3-phosphocholine. Acetyl-CoA + 1-Organyl-2-lyso-sn-glycero-3-phosphocholine <=> CoA + 2-Acetyl-1-alkyl-sn-glycero-3-phosphocholine (R03437, EC 2.3.1.67). Catalysed by lysophosphatidylcholine acyltransferase / lyso-PAF acetyltransferase: LPCAT (123868399).
1-Organyl-2-lyso-sn-glycero-3-phosphocholine <=> 1-Radyl-2-acyl-sn-glycero-3-phosphocholine. Acyl-CoA + 1-Organyl-2-lyso-sn-glycero-3-phosphocholine <=> CoA + 1-Radyl-2-acyl-sn-glycero-3-phosphocholine (R03438, EC 2.3.1.23). Catalysed by lysophosphatidylcholine acyltransferase / lyso-PAF acetyltransferase: LPCAT.
1-Organyl-2-lyso-sn-glycero-3-phosphocholine <=> 1-Radyl-2-acyl-sn-glycero-3-phosphocholine. 1-Radyl-2-acyl-sn-glycero-3-phosphocholine + H2O <=> 1-Organyl-2-lyso-sn-glycero-3-phosphocholine + Carboxylate (R07387, EC 3.1.1.4). Catalysed by secretory phospholipase A2: 123868768, 123871415, GXIVsPLA2, 123878878; phospholipase B1, membrane-associated: 123867582; calcium-independent phospholipase A2: iPLA2-VIA.
2-Acetyl-1-alkyl-sn-glycero-3-phosphocholine <=> 1-Organyl-2-lyso-sn-glycero-3-phosphocholine. 2-Acetyl-1-alkyl-sn-glycero-3-phosphocholine + H2O <=> 1-Organyl-2-lyso-sn-glycero-3-phosphocholine + Acetate (R04452, EC 3.1.1.47). Catalysed by platelet-activating factor acetylhydrolase IB subunit alpha: Lis-1 (123872377); platelet-activating factor acetylhydrolase IB subunit beta/gamma: Paf-AHalpha (123868797).
1,2-Diacyl-sn-glycerol <=> Phosphatidate. ATP + 1,2-Diacyl-sn-glycerol <=> ADP + Phosphatidate (R02240, EC 2.7.1.107). Catalysed by diacylglycerol kinase (ATP): 123864360, rdgA (123866080), 123868787, Dgkepsilon (123871796), Dgk (123878970).
N-Acetyl-D-glucosamine 6-phosphate <=> D-Glucosamine 6-phosphate. N-Acetyl-D-glucosamine 6-phosphate + H2O <=> D-Glucosamine 6-phosphate + Acetate (R02059, EC 3.5.1.25). Catalysed by N-acetylglucosamine-6-phosphate deacetylase: 123866070.
cis-4-Hydroxy-D-proline <=> 1-Pyrroline-4-hydroxy-2-carboxylate. cis-4-Hydroxy-D-proline + Oxygen <=> 1-Pyrroline-4-hydroxy-2-carboxylate + Hydrogen peroxide (R04221, EC 1.4.3.3). Catalysed by D-amino-acid oxidase: Daao2.
3-(Methylthio)propanoate <=> 1,2-Dihydroxy-5-(methylthio)pent-1-en-3-one. 1,2-Dihydroxy-5-(methylthio)pent-1-en-3-one + Oxygen <=> 3-(Methylthio)propanoate + Formate + CO (R07363, EC 1.13.11.53). Catalysed by 1,2-dihydroxy-3-keto-5-methylthiopentene dioxygenase: Adi1.
Phytic acid <=> 1-Diphosinositol pentakisphosphate. ATP + Phytic acid <=> ADP + 1-Diphosinositol pentakisphosphate (R05799, EC 2.7.4.24). Catalysed by inositol-hexakisphosphate/diphosphoinositol-pentakisphosphate 1-kinase: l(1)G0196 (123880933).
1-Diphosinositol pentakisphosphate <=> 1D-myo-Inositol 1,5-bis(diphosphate) 2,3,4,6-tetrakisphosphate. ATP + 1-Diphosinositol pentakisphosphate <=> ADP + 1D-myo-Inositol 1,5-bis(diphosphate) 2,3,4,6-tetrakisphosphate (R10548, EC 2.7.4.21). Catalysed by inositol-hexakisphosphate 5-kinase: Ip6k (123872562).
Phytic acid <=> 5-PP-InsP5. ATP + Phytic acid <=> ADP + 5-PP-InsP5 (R09087, EC 2.7.4.21). Catalysed by inositol-hexakisphosphate 5-kinase: Ip6k.
5-PP-InsP5 <=> 1D-myo-Inositol 1,5-bis(diphosphate) 2,3,4,6-tetrakisphosphate. ATP + 5-PP-InsP5 <=> ADP + 1D-myo-Inositol 1,5-bis(diphosphate) 2,3,4,6-tetrakisphosphate (R08964, EC 2.7.4.24). Catalysed by inositol-hexakisphosphate/diphosphoinositol-pentakisphosphate 1-kinase: l(1)G0196.
1-Acylglycerol <=> 1-Acyl-sn-glycerol 3-phosphate. ATP + 1-Acylglycerol <=> ADP + 1-Acyl-sn-glycerol 3-phosphate (R02757, EC 2.7.1.94). Catalysed by acylglycerol kinase: Mulk (123869789).
1-Acylglycerol <=> 1,2-Diacyl-sn-glycerol. Acyl-CoA + 1-Acylglycerol <=> CoA + 1,2-Diacyl-sn-glycerol (R03755, EC 2.3.1.22). Catalysed by 2-acylglycerol O-acyltransferase 2: 123867512.
1-Acylglycerol <=> 1,2-Diacyl-sn-glycerol. 2,3-Dehydroacyl-CoA + 1-Acylglycerol <=> CoA + 1,2-Diacyl-sn-glycerol (R03756, EC 2.3.1.22). Catalysed by 2-acylglycerol O-acyltransferase 2: 123867512.
Globotriaosylceramide <=> Globoside. H2O + Globoside <=> N-Acetyl-D-galactosamine + Globotriaosylceramide (R05963, EC 3.2.1.52). Catalysed by hexosaminidase: Hexo2, Hexo1, 123875530, 123875531.
GM2 <=> GM1. UDP-D-galactose + GM2 <=> UDP + GM1 (R05941, EC 2.4.1.62). Catalysed by ganglioside galactosyltransferase: 123865038.
GM3 <=> GM2. GM2 + H2O <=> GM3 + N-Acetyl-D-galactosamine (R06004, EC 3.2.1.52). Catalysed by hexosaminidase: Hexo2, Hexo1, 123875530, 123875531.
GD2 <=> GD1b. UDP-D-galactose + GD2 <=> UDP + GD1b (R05948, EC 2.4.1.62). Catalysed by ganglioside galactosyltransferase: 123865038.
GT2 <=> GT1c. UDP-D-galactose + GT2 <=> UDP + GT1c (R05953, EC 2.4.1.62). Catalysed by ganglioside galactosyltransferase: 123865038.
Phosphatidylethanolamine <=> Phosphatidate. Phosphatidylethanolamine + H2O <=> Ethanolamine + Phosphatidate (R02051, EC 3.1.4.4). Catalysed by phospholipase D1/2: Pld; phospholipase D3/4: 123870193.
CDP-diacylglycerol <=> Phosphatidylglycerophosphate. CDP-diacylglycerol + sn-Glycerol 3-phosphate <=> CMP + Phosphatidylglycerophosphate (R01801, EC 2.7.8.5). Catalysed by CDP-diacylglycerol---glycerol-3-phosphate 3-phosphatidyltransferase: PGS1 (123871951).
CDP-diacylglycerol + Phosphatidylglycerol <=> Cardiolipin. Phosphatidylglycerol + CDP-diacylglycerol <=> Cardiolipin + CMP (R02030, EC 2.7.8.41). Catalysed by cardiolipin synthase (CMP-forming): CLS (123875055).
D-Glucose 6-phosphate <=> D-Glucose. ATP + D-Glucose <=> ADP + D-Glucose 6-phosphate (R00299, EC 2.7.1.1). Catalysed by hexokinase: Hex-A, 123877384.
D-Glucose 6-phosphate <=> D-Glucose. D-Glucose 6-phosphate + H2O <=> D-Glucose + Orthophosphate (R00303, EC 3.1.3.9). Catalysed by glucose-6-phosphatase: G6P.
D-Glucose 6-phosphate <=> D-Fructose 6-phosphate (R00771, EC 5.3.1.9). Catalysed by glucose-6-phosphate isomerase: Pgi.
D-Glucose 6-phosphate <=> 1D-myo-Inositol 3-phosphate (R07324, EC 5.5.1.4). Catalysed by myo-inositol-1-phosphate synthase: Inos (123873820).
D-Ornithine <=> 5-Amino-2-oxopentanoic acid. D-Ornithine + H2O + Oxygen <=> 5-Amino-2-oxopentanoic acid + Ammonia + Hydrogen peroxide (R02457, EC 1.4.3.3). Catalysed by D-amino-acid oxidase: Daao2.
GA2 <=> Asialo-GM1. UDP-D-galactose + GA2 <=> UDP + Asialo-GM1 (R05956, EC 2.4.1.62). Catalysed by ganglioside galactosyltransferase: 123865038.
Lactosylceramide sulfate <=> Gangliotriaosylceramide-II3 sulfate. Gangliotriaosylceramide-II3 sulfate + H2O <=> Lactosylceramide sulfate + N-Acetyl-D-galactosamine (R12963, EC 3.2.1.52). Catalysed by hexosaminidase: Hexo2, Hexo1, 123875530, 123875531.
Glutathione <=> Cys-Gly. Glutathione + H2O <=> Cys-Gly + L-Glutamate (R00494, EC 3.4.19.13). Catalysed by gamma-glutamyltranspeptidase / glutathione hydrolase: 123867733; gamma-glutamyltranspeptidase / glutathione hydrolase / leukotriene-C4 hydrolase: 123872371, 123872661.
Cys-Gly <=> Glycine + L-Cysteine. Cys-Gly + H2O <=> L-Cysteine + Glycine (R00899, EC 3.4.11.1, 3.4.11.2). Catalysed by leucyl aminopeptidase: Dip-B (123879567); aminopeptidase N: Apn2 (123867409), superdeath (123867604), 123867608, 123867692, 123867886, 123877838; cytosol aminopeptidase: 123870475, S-Lap (123880697).
Glutathione <=> (5-L-Glutamyl)-L-amino acid. Glutathione + L-Amino acid <=> Cys-Gly + (5-L-Glutamyl)-L-amino acid (R01262, EC 2.3.2.2). Catalysed by gamma-glutamyltranspeptidase / glutathione hydrolase: 123867733; gamma-glutamyltranspeptidase / glutathione hydrolase / leukotriene-C4 hydrolase: 123872371, 123872661.
(5-L-Glutamyl)-L-amino acid <=> 5-Oxoproline. (5-L-Glutamyl)-L-amino acid <=> 5-Oxoproline + L-Amino acid (R03749, EC 4.3.2.9). Catalysed by gamma-glutamylcyclotransferase: 123870090, 123871768.
Glutathione <=> R-S-Glutathione. RX + Glutathione <=> Halide + R-S-Glutathione (R03522, EC 2.5.1.18). Catalysed by glutathione S-transferase: 123864444, 123864446, 123864447, GSTe3 (123866749), 123868217, GSTo1 (123868218), 123868219, GSTd2 (123868937), 123868956, gfzf (123868958), GSTd1 (123869145), 123870012, GSTt1 (123872726), GSTe6 (123874573), 123875759, 123875931, 123875932, GSTo3 (123878841), 123879827; prostaglandin-H2 D-isomerase / glutathione transferase: 123868651, 123873934, 123873935.
R-S-Glutathione <=> R-S-Cysteinylglycine. R-S-Glutathione + H2O <=> R-S-Cysteinylglycine + L-Glutamate (R03916, EC 2.3.2.2). Catalysed by gamma-glutamyltranspeptidase / glutathione hydrolase: 123867733; gamma-glutamyltranspeptidase / glutathione hydrolase / leukotriene-C4 hydrolase: 123872371, 123872661.
R-S-Cysteinylglycine <=> S-Substituted L-cysteine. R-S-Cysteinylglycine + H2O <=> S-Substituted L-cysteine + Glycine (R04951, EC 3.4.11.1, 3.4.11.2). Catalysed by leucyl aminopeptidase: Dip-B; aminopeptidase N: Apn2, superdeath, 123867608, 123867692, 123867886, 123877838; cytosol aminopeptidase: 123870475, S-Lap.
Glutathione <=> 5-Oxoproline + Cys-Gly. Glutathione <=> Cys-Gly + 5-Oxoproline (R11861, EC 4.3.2.7). Catalysed by glutathione-specific gamma-glutamylcyclotransferase: 123876774, 123876838.
Glutathione disulfide <=> Glutathione. Hydrogen peroxide + 2 Glutathione <=> Glutathione disulfide + 2 H2O (R00274, EC 1.11.1.9). Catalysed by glutathione peroxidase: Gtpx (123870353).
Glutathione disulfide <=> Glutathione. Insulin + 2 Glutathione <=> Reduced insulin + Glutathione disulfide (R02824, EC 1.8.4.2). Catalysed by protein-disulfide reductase (glutathione): 123876912.
Glutathione disulfide <=> Glutathione. Protein dithiol + Glutathione disulfide <=> Protein disulfide + 2 Glutathione (R03915, EC 1.8.4.2). Catalysed by protein-disulfide reductase (glutathione): 123876912.
Glutathione disulfide <=> Glutathione. 2 Glutathione + ROOH <=> Glutathione disulfide + H2O + ROH (R12578, EC 1.11.1.27). Catalysed by peroxiredoxin 6: Prx6a.
Dolichyl diphosphate <=> Dolichyl phosphate. Dolichyl diphosphate + H2O <=> Dolichyl phosphate + Orthophosphate (R01004, EC 3.6.1.43). Catalysed by dolichyldiphosphatase: 123866920.
Peptide <=> L-Proline. Peptide + H2O <=> L-Proline + Peptide (R00135, EC 3.4.11.5). Catalysed by cytosol aminopeptidase: 123870475, S-Lap.
Pyridoxal <=> Pyridoxal phosphate. Pyridoxal phosphate + H2O <=> Pyridoxal + Orthophosphate (R00173, EC 3.1.3.74). Catalysed by pyridoxal phosphate phosphatase PHOSPHO2: 123878842.
L-Asparagine <=> L-Aspartate. L-Asparagine + H2O <=> L-Aspartate + Ammonia (R00485, EC 3.5.1.1). Catalysed by L-asparaginase / beta-aspartyl-peptidase: 123871954.
L-Asparagine <=> L-Aspartate. ATP + L-Aspartate + L-Glutamine + H2O <=> AMP + Diphosphate + L-Asparagine + L-Glutamate (R00578, EC 6.3.5.4). Catalysed by asparagine synthase (glutamine-hydrolysing): AsnS (123870530).
IDP <=> IMP. IDP + H2O <=> IMP + Orthophosphate (R00961, EC 3.6.1.6). Catalysed by ectonucleoside triphosphate diphosphohydrolase 5/6: NTPase; soluble calcium-activated nucleotidase 1: 123872121.
ITP <=> IMP. ITP + H2O <=> IMP + Diphosphate (R00720, EC 3.6.1.66). Catalysed by XTP/dITP diphosphohydrolase: 123868244.
ITP <=> IDP. ATP + IDP <=> ADP + ITP (R00722, EC 2.7.4.6). Catalysed by nucleoside-diphosphate kinase: awd, 123874103, nmdyn-D7, 123876053.
Ethanol <=> Acetaldehyde. Ethanol + NADP+ <=> Acetaldehyde + NADPH + H+ (R00746, EC 1.1.1.2). Catalysed by alcohol dehydrogenase (NADP+): 123871092, 123875047, 123875057.
Ethanol <=> Acetaldehyde. Ethanol + NAD+ <=> Acetaldehyde + NADH + H+ (R00754, EC 1.1.1.1). Catalysed by S-(hydroxymethyl)glutathione dehydrogenase / alcohol dehydrogenase: 123868521, 123868522, 123874922.
D-Sorbitol <=> D-Fructose. D-Sorbitol + NAD+ <=> D-Fructose + NADH + H+ (R00875, EC 1.1.1.14). Catalysed by L-iditol 2-dehydrogenase: 123874508, 123874678.
P1,P4-Bis(5'-uridyl) tetraphosphate <=> UTP. P1,P4-Bis(5'-uridyl) tetraphosphate + H2O <=> UTP + UMP (R00969, EC 3.6.1.17). Catalysed by bis(5'-nucleosidyl)-tetraphosphatase: Apf.
Dolichyl phosphate D-mannose <=> GDP-mannose + Dolichyl phosphate. GDP-mannose + Dolichyl phosphate <=> GDP + Dolichyl phosphate D-mannose (R01009, EC 2.4.1.83). Catalysed by dolichol-phosphate mannosyltransferase: Dpm1 (123865300); dolichol-phosphate mannosyltransferase subunit 3: Dpm3 (123874307).
D-Ribose <=> D-Ribose 5-phosphate. ATP + D-Ribose <=> ADP + D-Ribose 5-phosphate (R01051, EC 2.7.1.15). Catalysed by ribokinase: 123873341.
ADP-ribose <=> D-Ribose 5-phosphate. ADP-ribose + H2O <=> AMP + D-Ribose 5-phosphate (R01054, EC 3.6.1.13). Catalysed by ADP-ribose diphosphatase: 123872776.
Histamine <=> L-Histidine. L-Histidine <=> Histamine + CO2 (R01167, EC 4.1.1.22). Catalysed by histidine decarboxylase: Hdc (123879223).
P1,P4-Bis(5'-guanosyl) tetraphosphate <=> GTP. P1,P4-Bis(5'-guanosyl) tetraphosphate + H2O <=> GTP + GMP (R01232, EC 3.6.1.17). Catalysed by bis(5'-nucleosidyl)-tetraphosphatase: Apf.
2-Oxosuccinamate <=> Oxaloacetate. 2-Oxosuccinamate + H2O <=> Oxaloacetate + Ammonia (R00348, EC 3.5.1.3). Catalysed by omega-amidase: 123874553.
Acyl-[acyl-carrier protein] <=> trans-2,3-Dehydroacyl-[acyl-carrier protein]. Acyl-[acyl-carrier protein] + NADP+ <=> trans-2,3-Dehydroacyl-[acyl-carrier protein] + NADPH + H+ (R01404, EC 1.3.1.-). Catalysed by fatty acid synthase, animal type: FASN1, 123871196, 123871198, 123871199, FASN3; mitochondrial enoyl-[acyl-carrier protein] reductase / trans-2-enoyl-CoA reductase: 123873548.
D-Xylose <=> D-Xylonolactone. D-Xylose + NADP+ <=> D-Xylonolactone + NADPH + H+ (R01430, EC 1.1.1.179). Catalysed by dihydrodiol dehydrogenase / D-xylose 1-dehydrogenase (NADP): 123870324, 123877276.
D-Xylose <=> Xylitol. Xylitol + NADP+ <=> D-Xylose + NADPH + H+ (R01431, EC 1.1.1.21). Catalysed by aldehyde reductase: 123878371, 123878526.
D-Xylose <=> D-Xylulose (R01432, EC 5.3.1.5). Catalysed by xylose isomerase: 123868076.
Deoxycytidine <=> dCMP. dCMP + H2O <=> Deoxycytidine + Orthophosphate (R01664, EC 3.1.3.5, 3.1.3.89). Catalysed by 5'-nucleotidase: 123865071, Nt5b; 5'-deoxynucleotidase: 123877782.
Deoxycytidine <=> dCMP. ATP + Deoxycytidine <=> ADP + dCMP (R01666, EC 2.7.1.145). Catalysed by deoxynucleoside kinase: 123871697, 123871853.
Pyridoxal <=> Pyridoxamine. Pyridoxamine + H2O + Oxygen <=> Pyridoxal + Ammonia + Hydrogen peroxide (R01710, EC 1.4.3.5). Catalysed by pyridoxamine 5'-phosphate oxidase: Pnpo.
Pyridoxal <=> Pyridoxine. Pyridoxine + Oxygen <=> Pyridoxal + Hydrogen peroxide (R01711, EC 1.4.3.5). Catalysed by pyridoxamine 5'-phosphate oxidase: Pnpo.
(R)-S-Lactoylglutathione <=> (R)-Lactate. (R)-S-Lactoylglutathione + H2O <=> Glutathione + (R)-Lactate (R01736, EC 3.1.2.6). Catalysed by hydroxyacylglutathione hydrolase: tzn (123872129).
D-Sorbitol <=> alpha-D-Glucose. D-Sorbitol + NADP+ <=> alpha-D-Glucose + NADPH + H+ (R01787, EC 1.1.1.21). Catalysed by aldehyde reductase: 123878371, 123878526.
Sedoheptulose <=> Sedoheptulose 7-phosphate. ATP + Sedoheptulose <=> ADP + Sedoheptulose 7-phosphate (R01844, EC 2.7.1.14). Catalysed by sedoheptulokinase: 123873851.
D-Glucosamine <=> D-Glucosamine 6-phosphate. ATP + D-Glucosamine <=> ADP + D-Glucosamine 6-phosphate (R01961, EC 2.7.1.1). Catalysed by hexokinase: Hex-A, 123877384.
Imidazole-4-acetaldehyde <=> Imidazole-4-acetate. Imidazole-4-acetaldehyde + NAD+ + H2O <=> Imidazole-4-acetate + NADH + H+ (R04065, EC 1.2.1.3). Catalysed by aldehyde dehydrogenase (NAD+): 123869502, 123869503, Aldh; aldehyde dehydrogenase family 7 member A1: Aldh7A1.
Methylimidazole acetaldehyde <=> Methylimidazoleacetic acid. Methylimidazole acetaldehyde + NAD+ + H2O <=> Methylimidazoleacetic acid + NADH + H+ (R04996, EC 1.2.1.5). Catalysed by aldehyde dehydrogenase (NAD(P)+): Aldh-III.
5alpha-Pregnane-3,20-dione <=> Progesterone. 5alpha-Pregnane-3,20-dione + NADP+ <=> Progesterone + NADPH + H+ (R02208, EC 1.3.1.22). Catalysed by 3-oxo-5-alpha-steroid 4-dehydrogenase 3 / polyprenol reductase: 123865888.
Arachidonate <=> Phosphatidylcholine. Phosphatidylcholine + H2O <=> 1-Acyl-sn-glycero-3-phosphocholine + Arachidonate (R01317, EC 3.1.1.4). Catalysed by secretory phospholipase A2: 123868768, 123871415, GXIVsPLA2, 123878878; phospholipase B1, membrane-associated: 123867582; calcium-independent phospholipase A2: iPLA2-VIA.
Prostaglandin D2 <=> Prostaglandin H2. Prostaglandin H2 <=> Prostaglandin D2 (R02266, EC 5.3.99.2). Catalysed by prostaglandin-H2 D-isomerase / glutathione transferase: 123868651, 123873934, 123873935.
Nicotinamide-beta-riboside <=> Nicotinamide. Nicotinamide-beta-riboside + Orthophosphate <=> Nicotinamide + alpha-D-Ribose 1-phosphate (R02294, EC 2.4.2.1). Catalysed by purine-nucleoside phosphorylase: 123867959.
Nicotinamide-beta-riboside <=> Nicotinamide D-ribonucleotide. Nicotinamide D-ribonucleotide + H2O <=> Nicotinamide-beta-riboside + Orthophosphate (R02323, EC 3.1.3.5). Catalysed by 5'-nucleotidase: 123865071, Nt5b.
Nicotinamide D-ribonucleotide <=> NAD+. ATP + Nicotinamide D-ribonucleotide <=> Diphosphate + NAD+ (R00137, EC 2.7.7.1, 2.7.7.18). Catalysed by nicotinamide mononucleotide adenylyltransferase: Nmnat.
Nicotinamide-beta-riboside <=> Nicotinamide D-ribonucleotide. ATP + Nicotinamide-beta-riboside <=> ADP + Nicotinamide D-ribonucleotide (R02324, EC 2.7.1.22). Catalysed by nicotinamide/nicotinate riboside kinase: 123865619.
Bilirubin <=> Bilirubin beta-diglucuronide. 2 UDP-glucuronate + Bilirubin <=> 2 UDP + Bilirubin beta-diglucuronide (R02389, EC 2.4.1.17). Catalysed by glucuronosyltransferase: 123865041, 123865042, 123865278, 123865703, 123865704, 123865705, 123865706, 123865709, 123869371, 123869702, 123870807, 123872589, 123872590, UGT44A1, 123873277, 123873278, UGT47A1, Ada2b, 123876964, 123876965, 123876967, 123877105, 123878794, 123880111.
Bilirubin <=> Biliverdin. Bilirubin + NAD+ <=> Biliverdin + NADH + H+ (R02391, EC 1.3.1.24). Catalysed by biliverdin reductase / flavin reductase: 123874749.
Bilirubin <=> Biliverdin. Bilirubin + NADP+ <=> Biliverdin + NADPH + H+ (R02393, EC 1.3.1.24). Catalysed by biliverdin reductase / flavin reductase: 123874749.
Cysteamine <=> Hypotaurine. Cysteamine + Oxygen <=> Hypotaurine (R02467, EC 1.13.11.19). Catalysed by cysteamine dioxygenase: 123877490.
Deoxycytidine <=> Deoxyuridine. Deoxycytidine + H2O <=> Deoxyuridine + Ammonia (R02485, EC 3.5.4.5). Catalysed by cytidine deaminase: 123873872.
Deoxyuridine <=> dUMP. ATP + Deoxyuridine <=> ADP + dUMP (R02099, EC 2.7.1.145). Catalysed by deoxynucleoside kinase: 123871697, 123871853.
Deoxyuridine <=> dUMP. dUMP + H2O <=> Deoxyuridine + Orthophosphate (R02102, EC 3.1.3.5, 3.1.3.89). Catalysed by 5'-nucleotidase: 123865071, Nt5b; 5'-deoxynucleotidase: 123877782.
Deoxyuridine <=> Uracil. Deoxyuridine + Orthophosphate <=> Uracil + 2-Deoxy-D-ribose 1-phosphate (R02484, EC 2.4.2.3, 2.4.2.1). Catalysed by uridine phosphorylase: 123865476, 123869814; purine-nucleoside phosphorylase: 123867959.
Cinnamoyl-CoA <=> trans-Cinnamate. ATP + trans-Cinnamate + CoA <=> AMP + Diphosphate + Cinnamoyl-CoA (R02255, EC 6.2.1.12). Catalysed by 4-coumarate--CoA ligase: 123871166, 123871176, 123873245.
(R)-Lactaldehyde <=> Methylglyoxal. (R)-Lactaldehyde + NAD+ <=> Methylglyoxal + NADH + H+ (R02527, EC 1.1.1.79). Catalysed by glyoxylate/hydroxypyruvate reductase: 123873665.
(R)-S-Lactoylglutathione <=> Methylglyoxal. (R)-S-Lactoylglutathione <=> Glutathione + Methylglyoxal (R02530, EC 4.4.1.5). Catalysed by lactoylglutathione lyase: Glo1 (123878133).
Prostaglandin F2alpha <=> Prostaglandin E2. Prostaglandin F2alpha + NADP+ <=> Prostaglandin E2 + NADPH + H+ (R02581, EC 1.1.1.184, 1.1.1.189). Catalysed by carbonyl reductase 1: 123864861, 123864868, 123865090, 123868784, 123874389, 123874639, 123874640, 123874641, 123877210, 123881068; carbonyl reductase 3: 123874390, 123877342.
Prostaglandin E2 <=> Prostaglandin H2. Prostaglandin H2 <=> Prostaglandin E2 (R02265, EC 5.3.99.3). Catalysed by microsomal prostaglandin-E synthase 2: Su(P) (123880656); cytosolic prostaglandin-E synthase: 123864245, 123868676.
N-Trimethyl-2-aminoethylphosphonate <=> CMP-N-trimethyl-2-aminoethylphosphonate. CTP + N-Trimethyl-2-aminoethylphosphonate <=> Diphosphate + CMP-N-trimethyl-2-aminoethylphosphonate (R02590, EC 2.7.7.15). Catalysed by choline-phosphate cytidylyltransferase: 123864797.
CMP-N-trimethyl-2-aminoethylphosphonate <=> Diacylglyceryl-N-trimethyl-2-aminoethylphosphonate. CMP-N-trimethyl-2-aminoethylphosphonate + 1,2-Diacyl-sn-glycerol <=> CMP + Diacylglyceryl-N-trimethyl-2-aminoethylphosphonate (R04922, EC 2.7.8.2). Catalysed by choline/ethanolamine phosphotransferase: bbc.
beta-D-Fructose 2,6-bisphosphate <=> beta-D-Fructose 6-phosphate. beta-D-Fructose 2,6-bisphosphate + H2O <=> beta-D-Fructose 6-phosphate + Orthophosphate (R02731, EC 3.1.3.46). Catalysed by 6-phosphofructo-2-kinase / fructose-2,6-biphosphatase 3: 123874021.
beta-D-Fructose 6-phosphate <=> alpha-D-Glucose 6-phosphate. alpha-D-Glucose 6-phosphate <=> beta-D-Fructose 6-phosphate (R02740, EC 5.3.1.9). Catalysed by glucose-6-phosphate isomerase: Pgi.
2-Deoxy-D-ribose 1-phosphate <=> 2-Deoxy-D-ribose 5-phosphate (R02749, EC 5.4.2.7). Catalysed by phosphoglucomutase / phosphopentomutase: Pgm2a.
2-Deoxy-D-ribose 5-phosphate <=> D-Glyceraldehyde 3-phosphate. 2-Deoxy-D-ribose 5-phosphate <=> D-Glyceraldehyde 3-phosphate + Acetaldehyde (R01066, EC 4.1.2.4). Catalysed by deoxyribose-phosphate aldolase: Dera (123866614).
2-Deoxy-D-ribose 5-phosphate <=> Deoxyribose. 2-Deoxy-D-ribose 5-phosphate + ADP <=> Deoxyribose + ATP (R02750, EC 2.7.1.15). Catalysed by ribokinase: 123873341.
(3R)-3-Hydroxyacyl-[acyl-carrier protein] <=> trans-2,3-Dehydroacyl-[acyl-carrier protein]. (3R)-3-Hydroxyacyl-[acyl-carrier protein] <=> trans-2,3-Dehydroacyl-[acyl-carrier protein] + H2O (R10208, EC 4.2.1.-). Catalysed by 3-hydroxyacyl-thioester dehydratase, animal type: 123864707.
P1,P4-Bis(5'-xanthosyl) tetraphosphate <=> XTP. P1,P4-Bis(5'-xanthosyl) tetraphosphate + H2O <=> XTP + Xanthosine 5'-phosphate (R02805, EC 3.6.1.17). Catalysed by bis(5'-nucleosidyl)-tetraphosphatase: Apf.
XTP <=> Xanthosine 5'-phosphate. XTP + H2O <=> Xanthosine 5'-phosphate + Diphosphate (R02720, EC 3.6.1.66). Catalysed by XTP/dITP diphosphohydrolase: 123868244.
Pantetheine <=> Pantetheine 4'-phosphate. ATP + Pantetheine <=> ADP + Pantetheine 4'-phosphate (R02971, EC 2.7.1.33). Catalysed by type II pantothenate kinase: 123864318, fbl.
Leukotriene B4 <=> Leukotriene A4. Leukotriene A4 + H2O <=> Leukotriene B4 (R03057, EC 3.3.2.6). Catalysed by leukotriene-A4 hydrolase: 123875957.
3-Mercaptolactate <=> Mercaptopyruvate. 3-Mercaptolactate + NAD+ <=> Mercaptopyruvate + NADH + H+ (R03104, EC 1.1.1.27). Catalysed by L-lactate dehydrogenase: Ldh.
4-Trimethylammoniobutanal <=> 4-Trimethylammoniobutanoate. 4-Trimethylammoniobutanal + NAD+ + H2O <=> 4-Trimethylammoniobutanoate + NADH + H+ (R03283, EC 1.2.1.3). Catalysed by aldehyde dehydrogenase (NAD+): 123869502, 123869503, Aldh; aldehyde dehydrogenase family 7 member A1: Aldh7A1.
4-Trimethylammoniobutanoate <=> Carnitine. 4-Trimethylammoniobutanoate + 2-Oxoglutarate + Oxygen <=> Carnitine + Succinate + CO2 (R02397, EC 1.14.11.1). Catalysed by gamma-butyrobetaine dioxygenase: Tmlh (123866432), 123870598.
Pseudouridine <=> Pseudouridine 5'-phosphate. ATP + Pseudouridine <=> ADP + Pseudouridine 5'-phosphate (R03315, EC 2.7.1.83). Catalysed by pseudouridylate synthase / pseudouridine kinase: 123864435.
Protein lysine <=> Procollagen 5-hydroxy-L-lysine. Protein lysine + 2-Oxoglutarate + Oxygen <=> Procollagen 5-hydroxy-L-lysine + Succinate + CO2 (R03376, EC 1.14.11.4). Catalysed by procollagen-lysine,2-oxoglutarate 5-dioxygenase, invertebrate: Plod (123880418).
Procollagen 5-hydroxy-L-lysine <=> 5-(D-Galactosyloxy)-L-lysine-procollagen. UDP-alpha-D-galactose + Procollagen 5-hydroxy-L-lysine <=> UDP + 5-(D-Galactosyloxy)-L-lysine-procollagen (R03380, EC 2.4.1.50). Catalysed by collagen beta-1,O-galactosyltransferase: Cap-d3 (123880696).
